Cardiolipin Biosynthesis CL(11:0/14:0/a-15:0/i-19:0) (PW185824)

Organism: Homo sapiens
Category: Metabolic

Description:
Cardiolipin (CL) is an important component of the inner mitochondrial membrane where it constitutes about 20% of the total lipid composition. It is essential for the optimal function of numerous enzymes that are involved in mitochondrial energy metabolism (Wikipedia). Cardiolipin biosynthesis occurs mainly in the mitochondria, but there also exists an alternative synthesis route for CDP-diacylglycerol that takes place in the endoplasmic reticulum. This second route may supplement this pathway. All membrane-localized enzymes are coloured dark green in the image. First, dihydroxyacetone phosphate (or glycerone phosphate) from glycolysis is used by the cytosolic enzyme glycerol-3-phosphate dehydrogenase [NAD(+)] to synthesize sn-glycerol 3-phosphate. Second, the mitochondrial outer membrane enzyme glycerol-3-phosphate acyltransferase esterifies an acyl-group to the sn-1 position of sn-glycerol 3-phosphate to form 1-acyl-sn-glycerol 3-phosphate (lysophosphatidic acid or LPA). Third, the enzyme 1-acyl-sn-glycerol-3-phosphate acyltransferase converts LPA into phosphatidic acid (PA or 1,2-diacyl-sn-glycerol 3-phosphate) by esterifying an acyl-group to the sn-2 position of the glycerol backbone. PA is then transferred to the inner mitochondrial membrane to continue cardiolipin synthesis. Fourth, magnesium-dependent phosphatidate cytidylyltransferase catalyzes the conversion of PA into CDP-diacylglycerol. Fifth, CDP-diacylglycerol--glycerol-3-phosphate 3-phosphatidyltransferase synthesizes phosphatidylglycerophosphate (PGP). Sixth, phosphatidylglycerophosphatase and protein-tyrosine phosphatase dephosphorylates PGP to form phosphatidylglycerol (PG). Last, cardiolipin synthase catalyzes the synthesis of cardiolipin by transferring a phosphatidyl group from a second CDP-diacylglycerol to PG. It requires a divalent metal cation cofactor.

Reactions among these elements:
1. Dihydroxyacetone phosphate + NADH => Glycerol 3-phosphate + NAD; catalyst: Glycerol-3-phosphate dehydrogenase [NAD(+)], cytoplasmic (GPD1)

Proteins:
Glycerol-3-phosphate dehydrogenase [NAD(+)], cytoplasmic (GPD1, P21695); 1-Acyl-sn-glycerol-3-phosphate acyltransferase epsilon (AGPAT5, Q9NUQ2); Phosphatidate cytidylyltransferase 2 (CDS2, O95674); CDP-diacylglycerol--glycerol-3-phosphate 3-phosphatidyltransferase, mitochondrial (PGS1, Q32NB8); Phosphatidylglycerophosphatase and protein-tyrosine phosphatase 1 (PTPMT1, Q8WUK0); Cardiolipin synthase (CRLS1, Q9UJA2); Glycerol-3-phosphate acyltransferase

Genes in the diagram:
GPAM

Metabolites:
CDP-DG(a-15:0/i-19:0); Coenzyme A; Cytidine monophosphate; Cytidine triphosphate; Dihydroxyacetone phosphate; Glycerol 3-phosphate; Hydrogen Ion; NAD; NADH; PG(16:0/16:0); Phosphate; Pyrophosphate; Tetradecanoyl-CoA ; Undecanoyl-CoA; Water

References:
PMID 16678169, PMID 21173190, PMID 22409430, PMID 18238778, PMID 16460752